Exchange and demand reactions in Bacillus subtilis subsp. subtilis str. 168
Subsystem of ah1.chip5.200301_constrained (YahyaFarooqi/AntiGEM), a genome-scale metabolic model of Bacillus subtilis subsp. subtilis str. 168. It holds 16 reactions.

Boundary reactions, extracellular space, leaves the system: Acetate; CO2; Glycolate; H2O.

Boundary reactions, extracellular space, enters the system: Iron (Fe3+); D-Glucose; L-Glutamate; Calcium; Citrate; Sulfate; L-Tryptophan; Potassium; Magnesium; O2; Phosphate.

Boundary reactions, extracellular space, both ways: Ammonium.